Rectum.out.p_ctg.gfa.seq.fa.len.circular.fa.090 (ParkinsonLab/ChickenGIT_modeling): sucrose degradation II (sucrose synthase)
Organism: an organism or community that the file does not name
10 reactions and 3 genes.

reaction | equation | compartment | EC | gene rule | PMID
UTP:alpha-D-glucose-1-phosphate uridylyltransferase | UTP + Glucose-1-phosphate ⇌ PPi + UDP-glucose | cytosol | 2.7.7.64, 2.7.7.9 | Rectum_out_p_ctg_gfa_seq_fa_len_circular_202594_201764 | -
alpha-D-Glucose 1-phosphate 1,6-phosphomutase | Glucose-1-phosphate ⇌ D-glucose-6-phosphate | cytosol | 5.4.2.2, 2.7.5.1 | Rectum_out_p_ctg_gfa_seq_fa_len_circular_201489_199930 | -
D-glucose-6-phosphate aldose-ketose-isomerase | D-glucose-6-phosphate ⇌ D-fructose-6-phosphate | cytosol | 5.3.1.9 | Rectum_out_p_ctg_gfa_seq_fa_len_circular_790438_791733 | -
beta-D-Glucose 6-phosphate ketol-isomerase | beta-D-Glucose 6-phosphate ⇌ D-fructose-6-phosphate | cytosol | 5.3.1.9 | Rectum_out_p_ctg_gfa_seq_fa_len_circular_790438_791733 | -
alpha-D-Glucose 6-phosphate ketol-isomerase | D-glucose-6-phosphate ⇌ beta-D-Glucose 6-phosphate | cytosol | 5.3.1.9 | Rectum_out_p_ctg_gfa_seq_fa_len_circular_790438_791733 | -
alpha-D-glucose 1,6-phosphomutase | Glucose-1-phosphate ⇌ beta-D-Glucose 6-phosphate | cytosol | 5.4.2.2, 2.7.5.1 | Rectum_out_p_ctg_gfa_seq_fa_len_circular_201489_199930 | -
D-Ribose 1,5-phosphomutase | Ribose 1-phosphate ⇌ ribose-5-phosphate | cytosol | 5.4.2.2, 2.7.5.1 | Rectum_out_p_ctg_gfa_seq_fa_len_circular_201489_199930 | -
alpha-D-Hexose 1-phosphate 1,6-phosphomutase | alpha-D-Hexose 1-phosphate ⇌ alpha-D-Hexose 6-phosphate | cytosol | 5.4.2.2, 2.7.5.1 | Rectum_out_p_ctg_gfa_seq_fa_len_circular_201489_199930 | -
D-Ribose 1,5-phosphomutase | Ribose 1-phosphate ⇌ alpha-D-Ribose 5-phosphate | cytosol | 5.4.2.2, 2.7.5.1 | Rectum_out_p_ctg_gfa_seq_fa_len_circular_201489_199930 | -
alpha-D-Glucose 6-phosphate ketol-isomerase | 6-O-phosphonato-alpha-D-glucopyranose ⇌ 6-O-phosphonato-beta-D-fructofuranose | cytosol | 5.3.1.9 | Rectum_out_p_ctg_gfa_seq_fa_len_circular_790438_791733 | -

Genes: Rectum_out_p_ctg_gfa_seq_fa_len_circular_202594_201764, Rectum_out_p_ctg_gfa_seq_fa_len_circular_790438_791733, Rectum_out_p_ctg_gfa_seq_fa_len_circular_201489_199930